One subsystem of 604330.0 (lanl/friendlyNets), a genome-scale metabolic model of Parafannyhessea umbonata: 11 reactions and 8 genes.
The model file names no subsystems; reactions are grouped by the subsystem or pathway that their identifiers have in BiGG, VMH, KEGG or MetaCyc, so a group may be only a fragment of its pathway.

- 2-Oxoglutarate + L-Tyrosine <=> L-Glutamate + p-hydroxyphenylpyruvate in the cytosol. L-Tyrosine:2-oxoglutarate aminotransferase (EC 2.6.1.1, 2.6.1.5, 2.6.1.57), encoded by SDR98600.1 or SDS03749.1 or SDR98600.1 or SDS03749.1 or SDR97231.1 or SDS03749.1 or SDR98600.1 or SDR69901.1 or SDR65677.1 or SDR75021.1 or (SDR97321.1 and SDR81003.1).
- Chorismate => 4-Hydroxybenzoate + Pyruvate in the cytosol. chorismate pyruvate-lyase (4-hydroxybenzoate-forming) (EC 4.1.3.40), no gene assigned.
- 4-Hydroxybenzoate + Farnesylfarnesylgeraniol => 3-Octaprenyl-4-hydroxybenzoate + PPi + H+ in the cytosol. all-trans-octaprenyl-diphosphate:4-hydroxybenzoate 3-octaprenyltransferase (EC 2.5.1.-, 2.5.1.39), no gene assigned.
- Chorismate => Isochorismate in the cytosol. Chorismate hydroxymutase (EC 5.4.4.2, 5.4.99.6), no gene assigned.
- Isochorismate + 2-Oxoglutarate + H+ => CO2 + 2-Succinyl-5-enolpyruvyl-6-hydroxy-3-cyclohexene-1-carboxylate in the cytosol. 2-succinyl-5-enolpyruvyl-6-hydroxy-3-cyclohexene-1-carboxylate synthase (EC 2.2.1.9), no gene assigned.
- 2-Succinyl-5-enolpyruvyl-6-hydroxy-3-cyclohexene-1-carboxylate => SHCHC + Pyruvate in the cytosol. 2-succinyl-6-hydroxy-2,4-cyclohexadiene-1-carboxylate synthase (EC 4.2.99.20), no gene assigned.
- SHCHC => H2O + Succinylbenzoate in the cytosol. (1R,6R)-6-hydroxy-2-succinylcyclohexa-2,4-diene-1-carboxylate hydrolyase (2-succinylbenzoate-forming) (EC 4.2.1.113), no gene assigned.
- Succinylbenzoate + ATP + CoA => PPi + AMP + H+ + Succinylbenzoyl-CoA in the cytosol. O-Succinylbenzoate:CoA ligase (AMP-forming) (EC 6.2.1.26), no gene assigned.
- 2-Octaprenyl-6-methoxyphenol + NADPH + O2 => H2O + NADP + H+ + 2-Octaprenyl-6-methoxy-1,4-benzoquinone in the cytosol. rxn03396 (EC 1.14.13.-), no gene assigned.
- 2-Octaprenyl-6-methoxy-1,4-benzoquinone + S-Adenosyl-L-methionine => 2-Octaprenyl-3-methyl-6-methoxy-1,4-benzoquinone + S-Adenosyl-homocysteine + H+ in the cytosol. rxn03397_c0 (EC 2.1.1.201), no gene assigned.
- NADPH + O2 + H+ + 2-Octaprenyl-3-methyl-6-methoxy-1,4-benzoquinone => 2-Octaprenyl-3-methyl-5-hydroxy-6-methoxy-1,4-benzoquinone + H2O + NADP in the cytosol. 2-Octaprenyl-3-methyl-6-methoxy-1,4-benzoquinone ,NADPH2:oxygen oxidoreductase (EC 1.14.13.-), no gene assigned.

Subsystem: Ubiquinone and other terpenoid-quinone biosynthesis